2702.475 (emmamglass/bacterialvaginosis_interactions): Peptidoglycan biosynthesis
Organism: Gardnerella vaginalis
8 reactions and 6 genes.
The model file names no subsystems; reactions are grouped by the subsystem or pathway that their identifiers have in BiGG, VMH, KEGG or MetaCyc, so a group may be only a fragment of its pathway.
Gene identifiers with a prefix, such as slac:SKTS_14590, appear to be sequence matches in KEGG and can belong to other species.

reaction | equation | compartment | EC | gene rule | PMID
Udp-N-Acetylmuramoyl-L-Alanyl-D-Glutamyl-L-Lysine:Alanyl-D-Alanine Ligase (Adp-Forming) | UDP-N-acetylmuramoyl-L-alanyl-D-glutamyl-L-lysine + ATP + Ala-Ala <=> UDP-N-acetylmuramoyl-L-alanyl-D-glutamyl-L-lysyl-D-alanyl-D-alanine + ADP + Phosphate + H+ | cytosol | 6.3.2.10 | slac:SKTS_14590 or gva:HMPREF0424_1105 | -
Undecaprenyl-diphosphate phosphohydrolase | Bactoprenyl diphosphate + H2O => Phosphate + 2 H+ + Undecaprenylphosphate | cytosol | 3.6.1.27 | slu:KE3_1649 | -
Udpmurac(Oyl-L-Ala-D-Gamma-Glu-L-Lys-D-Ala-D-Ala):Undecaprenyl-Phosphate Phospho-N-Acetylmuramoyl-Pentapeptide-Transferase | UDPMurAc(oyl-L-Ala-D-gamma-Glu-L-Lys-D-Ala-D-Ala) + Undecaprenylphosphate <=> MurAc(oyl-L-Ala-D-gamma-Glu-L-Lys-D-Ala-D-Ala)-diphospho- undecaprenol + UMP | cytosol | 2.7.8.13 | gva:HMPREF0424_1104 | -
Udp-N-Acetylmuramoyl-L-Alanyl-Gamma-D-Glutamyl-Meso-2,6-Diaminopimeloyl-D-Alanyl-D-Alanine:Undecaprenyl-Phosphate Phospho-N-Acetylmuramoyl-Pentapeptide-Transferase | Undecaprenylphosphate + UDP-N-acetylmuramoyl-L-alanyl-D-glutamyl-6-carboxy-L-lysyl-D-alanyl- D-alanine <=> UMP + Undecaprenyl-diphospho-N-acetylmuramoyl-L-alanyl-D-glutamyl-meso-2-6-diaminopimeloyl-D-alanyl-D-alanine | cytosol | 2.7.8.13 | gva:HMPREF0424_1104 | -
Udp-N-Acetyl-D-Glucosamine:Undecaprenyl-Diphospho-N-Acetylmuramoyl-L-Alanyl-Gamma-D-Glutamyl-Meso-2,6-Diaminopimeloyl-D-Alanyl-D-Alanine 4-Beta-N-Acetylglucosaminlytransferase | Undecaprenyl-diphospho-N-acetylmuramoyl-L-alanyl-D-glutamyl-meso-2-6-diaminopimeloyl-D-alanyl-D-alanine + UDP-N-acetylglucosamine <=> Undecaprenyl-diphospho-N-acetylmuramoyl--N-acetylglucosamine-L-ala-D-glu-meso-2-6-diaminopimeloyl-D-ala-D-ala + UDP | cytosol | 2.4.1.227 | lxy:O159_16300 or gva:HMPREF0424_1101 | -
Udp-N-Acetyl-D-Glucosamine:N-Acetyl-Alpha-D-Muramyl(Oyl-L-Ala-Gamma-D-Glu-L-Lys-D-Ala-D-Ala)-Diphosphoundecaprenol 4-Beta-N-Acetylglucosaminlytransferase | MurAc(oyl-L-Ala-D-gamma-Glu-L-Lys-D-Ala-D-Ala)-diphospho- undecaprenol + UDP-N-acetylglucosamine <=> Undecaprenyl-diphospho-N-acetylmuramoyl-(N-acetylglucosamine)-L-alanyl-gamma-D-glutamyl-L-lysyl-D-alanyl-D-alanine + UDP | cytosol | 2.4.1.227 | lxy:O159_16300 or gva:HMPREF0424_1101 | -
UDP-N-acetylmuramoyl-L-alanyl-D-glutamate:L-lysine ligase | L-Lysine + ATP + UDP-N-acetylmuramoyl-L-alanyl-D-glutamate => UDP-N-acetylmuramoyl-L-alanyl-gamma-D-glutamyl-L-lysine + ADP + Phosphate + H+ | cytosol | 6.3.2.7 | - | -
UDP-N-acetylmuramoyl-L-alanyl-D-glutamyl-L-lysine:alanyl-D-alanine | ATP + Ala-Ala + UDP-N-acetylmuramoyl-L-alanyl-gamma-D-glutamyl-L-lysine => UDPMurAc(oyl-L-Ala-D-gamma-Glu-L-Lys-D-Ala-D-Ala) + ADP + Phosphate + H+ | cytosol | 6.3.2.10 | - | -

Genes: slac:SKTS_14590, gva:HMPREF0424_1105, lxy:O159_16300, gva:HMPREF0424_1101, gva:HMPREF0424_1104, slu:KE3_1649